Butanoate metabolism in Escherichia coli DEC11A
Subsystem of AGORA2 Escherichia coli DEC11A, a genome-scale metabolic model of Escherichia coli DEC11A, version 2.01. It holds 9 reactions and 8 genes.

- (S)-3-hydroxybutanoyl-CoA(4-) <-> (R)-3-hydroxybutanoyl-CoA(4-) in the cytosol. (S)-3-Hydroxybutanoyl-coa[c] 3-epimerase (EC 5.1.2.3), encoded by (BE91_RS11760 or BE91_RS03540) or (BE91_RS11760 or BE91_RS03540). MetaNetX MNXR6494.
- Acetoacetyl-CoA + Acetate <-> Acetoacetate + Acetyl-CoA in the cytosol. Acetyl-CoA:acetoacetyl-CoA transferase, reversible (EC 2.8.3.8), encoded by BE91_RS14985 and BE91_RS14985. MetaNetX MNXR340.
- (R)-3-hydroxybutyrate + NAD+ <-> Acetoacetate + H+ + NADH in the cytosol. (R)-3-Hydroxybutanoate:NAD+ oxidoreductase (EC 1.1.1.30), encoded by BE91_RS09625. MetaNetX MNXR943.
- Acetate + Butanoyl-CoA <-> Acetyl-CoA + Butyrate in the cytosol. Acetyl-CoA:butyrate-CoA transferase, reversible (EC 2.8.3.8), encoded by BE91_RS14985 and BE91_RS14985. MetaNetX MNXR980.
- FAD + glutaryl-CoA(5-) + H+ -> crotonoyl-CoA(4-) + CO2 + FADH2 in the cytosol. glutaryl-CoA dehydrogenase (EC 1.3.8.6), no gene assigned. MetaNetX MNXR83034.
- crotonoyl-CoA(4-) + H+ + NADH <-> Butanoyl-CoA + NAD+ in the cytosol. acyl-CoA dehydrogenase (butanoyl-CoA) (EC 1.3.8.1), encoded by BE91_RS23315. MetaNetX MNXR410.
- D-Malate + NAD+ -> CO2 + NADH + Pyruvate in the cytosol. malate decarboxylating oxidoreductase (decarboxylating) (EC 1.1.1.83), encoded by BE91_RS14485 and BE91_RS14485. MetaNetX MNXR3382.
- H2O + NAD+ + Succinic semialdehyde <-> 2 H+ + NADH + Succinate in the cytosol. succinate-semialdehyde dehydrogenase (NAD), reversible (EC 1.2.1.16, 1.2.1.24), encoded by BE91_RS15770. MetaNetX MNXR4909.
- H2O + NADP+ + Succinic semialdehyde <-> 2 H+ + NADPH + Succinate in the cytosol. succinate-semialdehyde dehydrogenase (NADP), reversible (EC 1.2.1.16), encoded by BE91_RS10005. MetaNetX MNXR4910.